One subsystem of SRR9206169.asm1 (Gibbons-Lab/2021_microbiome_course_data), a genome-scale metabolic model of an organism or community that the file does not name: 8 reactions and 4 genes.
The model file names no subsystems; reactions are grouped by the subsystem or pathway that their identifiers have in BiGG, VMH, KEGG or MetaCyc, so a group may be only a fragment of its pathway.

1. HMEDS
   2-C-methyl-D-erythritol 2,4-cyclodiphosphate + 2 Reduced ferredoxin => 2 Oxidized ferredoxin + H2O + Hmbpp c  (cytosol)
   Genes: k141_76_126

2. HMEDR
   2 H+ + Hmbpp c + Nicotinamide adenine dinucleotide - reduced => H2O + Isopentenyl diphosphate + Nicotinamide adenine dinucleotide  (cytosol)
   Genes: k141_76_42

3. DCPDPS
   Farnesyl diphosphate + 7 Isopentenyl diphosphate => (E,E,E,E,E,E,E,Z,Z) Decaprenyl diphosphate + 7 Diphosphate  (cytosol)

4. UDPDPS2
   (E,E,E,E,E,E,E,Z,Z) Decaprenyl diphosphate + Isopentenyl diphosphate + H+ => Diphosphate + Undecaprenyl diphosphate  (cytosol)
   Genes: k141_43_15

5. Decaprenyl synthase, EC 2.5.1.91
   Farnesyl diphosphate + 7 Isopentenyl diphosphate => All trans Decaprenyl diphosphate + 7 Diphosphate  (cytosol)
   Genes: k141_43_15 or k141_51_60

6. Undecaprenyl-diphosphate synthase
   All trans Decaprenyl diphosphate + Isopentenyl diphosphate + H+ => Diphosphate + Undecaprenyl diphosphate  (cytosol)
   Genes: k141_43_15

7. IPDPUDCT
   Geranylgeranyl diphosphate + 7 Isopentenyl diphosphate + H+ => 7 Diphosphate + Undecaprenyl diphosphate  (cytosol)
   Genes: k141_43_15

8. 2C-methyl-D-erythritol 2,4 cyclodiphosphate dehydratase
   2-C-methyl-D-erythritol 2,4-cyclodiphosphate + H+ => 1-hydroxy-2-methyl-2-(E)-butenyl 4-diphosphate + H2O  (cytosol)
   Genes: k141_76_126

Subsystem: Polyprenyl Metabolism